One subsystem of AGORA2 Salmonella enterica subsp enterica serovar Newport str CVM 35199, a genome-scale metabolic model of Salmonella enterica subsp enterica serovar Newport str CVM 35199, version 2.01: 3 reactions and 8 genes.

1. 3-Sulfoalanine Carboxy-Lyase, EC 4.1.1.15, 4.1.1.29
   L-cysteate(1-) + proton -> Carbon dioxide + Taurine  (cytosol)
   Genes: WP_001278580.1 or WP_000978690.1
   Rhea 25224; KEGG R01682; MetaNetX MNXR101032

2. L-arginine:taurine amidinotransferase
   L-arginine + Taurine <-> Ornithine + Taurocyamine  (cytosol)
   Genes: SEEN199_RS25415 or SEEN199_RS30255 or SEEN199_RS39205 or WP_000130175.1 or WP_001072435.1

3. Hypotaurine:NAD+ Oxidoreductase
   Water + Hypotaurine + Nicotinamide adenine dinucleotide <-> proton + Nicotinamide adenine dinucleotide - reduced + Taurine  (cytosol)
   Genes: WP_000160764.1
   MetaNetX MNXR105333

Subsystem: Taurine and hypotaurine metabolism